Phospholipid Biosynthesis CL(18:1(9Z)/18:1(9Z)/14:0/17:0cycw7) (SMP0001682, PW001667)

Organism: Escherichia coli
Category: Metabolic

Summary:
Phospholipids are membrane components in E. coli. The major phospholipids of E. coli are phosphatidylethanolamine, phosphatidylglycerol, and cardiolipin. All phospholipids contain sn-glycerol-3-phosphate esterified with fatty acids at the sn-1 and sn-2 positions. The reaction starts from a glycerone phosphate (dihydroxyacetone phosphate) produced in glycolysis. The glycerone phosphate is transformed into an sn-glycerol 3-phosphate (glycerol 3 phosphate) by NADPH-driven glycerol-3-phosphate dehydrogenase. sn-Glycerol 3-phosphate is transformed to a 1-acyl-sn-glycerol 3-phosphate (lysophosphatidic acid). This can be achieved by an sn-glycerol-3-phosphate acyltransferase that interacts either with a long-chain acyl-CoA or with an acyl-[acp]. The 1-acyl-sn-glycerol 3-phosphate is transformed into a 1,2-diacyl-sn-glycerol 3-phosphate (phosphatidic acid) through a 1-acylglycerol-3-phosphate O-acyltransferase. This compound is then converted into a CPD-diacylglycerol through a CTP phosphatidate cytididyltransferase. CPD-diacylglycerol can be transformed either into an L-1-phosphatidylserine or an L-1-phosphatidylglycerol-phosphate through a phosphatidylserine synthase or a phosphatidylglycerophosphate synthase, respectively. The L-1-phosphatidylserine transforms into L-1-phosphatidylethanolamine through a phosphatidylserine decarboxylase. On the other hand, L-1-phosphatidylglycerol-phosphate gets transformed into an L-1-phosphatidyl-glycerol through a phosphatidylglycerophosphatase. These 2 products combine to produce a cardiolipin and an ethanolamine. The L-1 phosphatidyl-glycerol can also interact with cardiolipin synthase resulting in a glycerol and a cardiolipin.

Proteins:
1-acyl-sn-glycerol-3-phosphate acyltransferase (plsC, P26647); Glycerol-3-phosphate dehydrogenase [NAD(P)+] (gpsA, P0A6S7); Phosphatidylglycerophosphatase A (pgpA, P18200); CDP-diacylglycerol--serine O-phosphatidyltransferase (pssA, P23830); Acyl carrier protein (acpP, P0A6A8); Glycerol-3-phosphate acyltransferase (plsB, P0A7A7); CDP-diacylglycerol--glycerol-3-phosphate 3-phosphatidyltransferase (pgsA, P0ABF8); cardiolipin synthase c (clsC, P75919); Phosphatidate cytidylyltransferase (cdsA, P0ABG1); Phosphatidylserine decarboxylase proenzyme (psd, P0A8K1); Phosphatidylglycerophosphatase B (pgpB, P0A924)

Metabolites:
CDP-DG(19:1(9Z)/18:1(9Z)); CL(18:1(9Z)/18:1(9Z)/14:0/17:0cycw7c); Carbon dioxide; Coenzyme A; Cytidine monophosphate; Cytidine triphosphate; DG(19:1(9Z)/18:1(9Z)/0:0); Dihydroxyacetone phosphate; Ethanolamine; Glycerol 3-phosphate; Hydrogen Ion; L-Serine; LPA(18:1(9Z)/0:0); NADP; NADPH; Octadecenoyl-CoA (N-C18:1CoA); PE(14:0/17:0cycw7c); PG(18:1(9Z)/18:1(9Z)); PGP(18:1(9Z)/18:1(9Z)); PS(14:0/17:0); PS(19:iso/18:1(9Z)); Phosphate; Pyrophosphate; Stearoyl-CoA; Water

Reactions and transport:
1. Dihydroxyacetone phosphate + Hydrogen Ion + NADPH => NADP + Glycerol 3-phosphate; enzyme: glycerol-3-phosphate dehydrogenase (aerobic) (gpsA); EC 1.1.1.94
2. Acyl carrier protein (acpP) + Glycerol 3-phosphate => Acyl carrier protein (acpP) + LPA(18:1(9Z)/0:0); enzyme: Glycerol-3-phosphate acyltransferase (plsB)
3. LPA(18:1(9Z)/0:0) + Stearoyl-CoA => Coenzyme A + DG(19:1(9Z)/18:1(9Z)/0:0); enzyme: 1-acyl-sn-glycerol-3-phosphate acyltransferase (plsC)
4. Cytidine triphosphate + Hydrogen Ion + DG(19:1(9Z)/18:1(9Z)/0:0) => CDP-DG(19:1(9Z)/18:1(9Z)) + Pyrophosphate; enzyme: Phosphatidate cytidylyltransferase (cdsA)
5. CDP-DG(19:1(9Z)/18:1(9Z)) + Glycerol 3-phosphate => Cytidine monophosphate + Hydrogen Ion + PGP(18:1(9Z)/18:1(9Z)); enzyme: CDP-diacylglycerol--glycerol-3-phosphate 3-phosphatidyltransferase (pgsA)
6. Water + PGP(18:1(9Z)/18:1(9Z)) => PG(18:1(9Z)/18:1(9Z)) + Phosphate; enzyme: phosphatidylglycerophosphatase (pgpB, pgpA)
7. CDP-DG(19:1(9Z)/18:1(9Z)) + L-Serine => Cytidine monophosphate + Hydrogen Ion + PS(19:iso/18:1(9Z)); enzyme: CDP-diacylglycerol--serine O-phosphatidyltransferase (pssA)
8. Acyl carrier protein (acpP) + LPA(18:1(9Z)/0:0) => Acyl carrier protein (acpP) + DG(19:1(9Z)/18:1(9Z)/0:0); enzyme: 1-acyl-sn-glycerol-3-phosphate acyltransferase (plsC)
9. Octadecenoyl-CoA (N-C18:1CoA) + Glycerol 3-phosphate => Coenzyme A + LPA(18:1(9Z)/0:0); enzyme: Glycerol-3-phosphate acyltransferase (plsB)
10. PS(14:0/17:0) + Hydrogen Ion => PE(14:0/17:0cycw7c) + Carbon dioxide; enzyme: Phosphatidylserine decarboxylase proenzyme (psd)
11. PG(18:1(9Z)/18:1(9Z)) + PE(14:0/17:0cycw7c) => Ethanolamine + CL(18:1(9Z)/18:1(9Z)/14:0/17:0cycw7c); enzyme: cardiolipin synthase c (clsC)

Linked pathways:
glycolysis and pyruvate dehydrogenase (SMP00807)

References:
PMID 26443744